# Metabolic pathways - Chlamydia psittaci WC (part 2 of 3)
KEGG pathway cpsw01100
Organism: Chlamydia psittaci WC (Prokaryotes > Bacteria > Chlamydiota > Chlamydia)
Genes are placed on KEGG's reference pathway by orthology. The organism may not use every step.

## Riboflavin biosynthesis, plants and bacteria, GTP => riboflavin/FMN/FAD (module M00125, partly present)
(1) GTP <=> 2,5-Diamino-6-(5-phospho-D-ribosylamino)pyrimidin-4(3H)-one. GTP + 4 H2O <=> Formate + 2,5-Diamino-6-(5-phospho-D-ribosylamino)pyrimidin-4(3H)-one + 2 Orthophosphate (R00425, EC 3.5.4.25). Catalysed by 3,4-dihydroxy 2-butanone 4-phosphate synthase / GTP cyclohydrolase II: ribB (B603_0965).
(2) 2,5-Diamino-6-(5-phospho-D-ribosylamino)pyrimidin-4(3H)-one <=> 5-Amino-6-(5'-phosphoribosylamino)uracil. 2,5-Diamino-6-(5-phospho-D-ribosylamino)pyrimidin-4(3H)-one + H2O <=> 5-Amino-6-(5'-phosphoribosylamino)uracil + Ammonia (R03459, EC 3.5.4.26). Catalysed by diaminohydroxyphosphoribosylaminopyrimidine deaminase / 5-amino-6-(5-phosphoribosylamino)uracil reductase: ribD (B603_0966).
(3) 5-Amino-6-(5'-phosphoribosylamino)uracil <=> 5-Amino-6-(5'-phospho-D-ribitylamino)uracil. 5-Amino-6-(5'-phospho-D-ribitylamino)uracil + NADP+ <=> 5-Amino-6-(5'-phosphoribosylamino)uracil + NADPH + H+ (R03458, EC 1.1.1.193). Catalysed by diaminohydroxyphosphoribosylaminopyrimidine deaminase / 5-amino-6-(5-phosphoribosylamino)uracil reductase: ribD.
(4) 5-Amino-6-(5'-phospho-D-ribitylamino)uracil <=> 5-Amino-6-(1-D-ribitylamino)uracil. Reaction R07280. No gene is listed for this step.
(5) New starting compound: D-Ribulose 5-phosphate <=> L-3,4-Dihydroxybutan-2-one 4-phosphate. D-Ribulose 5-phosphate <=> L-3,4-Dihydroxybutan-2-one 4-phosphate + Formate (R07281, EC 4.1.99.12). Catalysed by 3,4-dihydroxy 2-butanone 4-phosphate synthase / GTP cyclohydrolase II: ribB.
(6) 5-Amino-6-(1-D-ribitylamino)uracil + L-3,4-Dihydroxybutan-2-one 4-phosphate <=> 6,7-Dimethyl-8-(D-ribityl)lumazine. 5-Amino-6-(1-D-ribitylamino)uracil + L-3,4-Dihydroxybutan-2-one 4-phosphate <=> 6,7-Dimethyl-8-(D-ribityl)lumazine + 2 H2O + Orthophosphate (R04457, EC 2.5.1.78). Catalysed by 6,7-dimethyl-8-ribityllumazine synthase: ribH (B603_0964).
(7) 6,7-Dimethyl-8-(D-ribityl)lumazine <=> Riboflavin. 2 6,7-Dimethyl-8-(D-ribityl)lumazine <=> Riboflavin + 5-Amino-6-(1-D-ribitylamino)uracil (R00066, EC 2.5.1.9). Catalysed by riboflavin synthase: ribE (B603_0242).
(8) Riboflavin <=> FMN. ATP + Riboflavin <=> ADP + FMN (R00549, EC 2.7.1.26). Catalysed by riboflavin kinase / FMN adenylyltransferase: ribF (B603_0512).
(9) FMN <=> FAD. ATP + FMN <=> Diphosphate + FAD (R00161, EC 2.7.7.2). Catalysed by riboflavin kinase / FMN adenylyltransferase: ribF.

## KDO2-lipid A biosynthesis, Raetz pathway, LpxL-LpxM type (module M00060, partly present)
(1) UDP-N-acetyl-alpha-D-glucosamine <=> UDP-3-O-(3-hydroxytetradecanoyl)-N-acetylglucosamine. (3R)-3-Hydroxytetradecanoyl-[acyl-carrier protein] + UDP-N-acetyl-alpha-D-glucosamine <=> Acyl-carrier protein + UDP-3-O-(3-hydroxytetradecanoyl)-N-acetylglucosamine (R04567, EC 2.3.1.129). Catalysed by UDP-N-acetylglucosamine acyltransferase: lpxA (B603_0105).
(2) UDP-3-O-(3-hydroxytetradecanoyl)-N-acetylglucosamine <=> UDP-3-O-(3-hydroxytetradecanoyl)-D-glucosamine. UDP-3-O-(3-hydroxytetradecanoyl)-N-acetylglucosamine + H2O <=> UDP-3-O-(3-hydroxytetradecanoyl)-D-glucosamine + Acetate (R04587, EC 3.5.1.108). Catalysed by UDP-3-O-[3-hydroxymyristoyl] N-acetylglucosamine deacetylase: lpxC (B603_0103).
(3) UDP-3-O-(3-hydroxytetradecanoyl)-D-glucosamine <=> UDP-2,3-bis(3-hydroxytetradecanoyl)glucosamine. UDP-3-O-(3-hydroxytetradecanoyl)-D-glucosamine + (3R)-3-Hydroxytetradecanoyl-[acyl-carrier protein] <=> UDP-2,3-bis(3-hydroxytetradecanoyl)glucosamine + Acyl-carrier protein (R04550, EC 2.3.1.191). Catalysed by UDP-3-O-[3-hydroxymyristoyl] glucosamine N-acyltransferase: lpxD (B603_0531).
(4) UDP-2,3-bis(3-hydroxytetradecanoyl)glucosamine <=> Lipid X. Reaction R04549. No gene is listed for this step.
(5) UDP-2,3-bis(3-hydroxytetradecanoyl)glucosamine + Lipid X <=> Lipid A disaccharide. UDP-2,3-bis(3-hydroxytetradecanoyl)glucosamine + Lipid X <=> UDP + Lipid A disaccharide (R04606, EC 2.4.1.182). Catalysed by lipid-A-disaccharide synthase: lpxB (B603_0850).
(6) Lipid A disaccharide <=> 2,3,2'3'-Tetrakis(3-hydroxytetradecanoyl)-D-glucosaminyl-1,6-beta-D-glucosamine 1,4'-bisphosphate. ATP + Lipid A disaccharide <=> ADP + 2,3,2'3'-Tetrakis(3-hydroxytetradecanoyl)-D-glucosaminyl-1,6-beta-D-glucosamine 1,4'-bisphosphate (R04657, EC 2.7.1.130). Catalysed by tetraacyldisaccharide 4'-kinase: lpxK (B603_0245).
(7) 2,3,2'3'-Tetrakis(3-hydroxytetradecanoyl)-D-glucosaminyl-1,6-beta-D-glucosamine 1,4'-bisphosphate <=> 3-Deoxy-D-manno-octulosonyl-lipid IV(A). 2,3,2'3'-Tetrakis(3-hydroxytetradecanoyl)-D-glucosaminyl-1,6-beta-D-glucosamine 1,4'-bisphosphate + CMP-3-deoxy-D-manno-octulosonate <=> 3-Deoxy-D-manno-octulosonyl-lipid IV(A) + CMP (R04658, EC 2.4.99.12). Catalysed by 3-deoxy-D-manno-octulosonic-acid transferase: B603_0663.
(8) 3-Deoxy-D-manno-octulosonyl-lipid IV(A) <=> KDO2-lipid IVA. 3-Deoxy-D-manno-octulosonyl-lipid IV(A) + CMP-3-deoxy-D-manno-octulosonate <=> KDO2-lipid IVA + CMP (R05074, EC 2.4.99.13). Catalysed by 3-deoxy-D-manno-octulosonic-acid transferase: B603_0663.
(9) KDO2-lipid IVA <=> Lauroyl-KDO2-lipid IV(A). Dodecanoyl-[acyl-carrier protein] + KDO2-lipid IVA <=> Lauroyl-KDO2-lipid IV(A) + Acyl-carrier protein (R05146, EC 2.3.1.241). Catalysed by Kdo2-lipid IVA lauroyltransferase/acyltransferase: B603_0729.
(10) Lauroyl-KDO2-lipid IV(A) <=> KDO2-lipid A. Reaction R05075. No gene is listed for this step.

## Gluconeogenesis, oxaloacetate => fructose-6P (module M00003, partly present)
(1) Oxaloacetate <=> Phosphoenolpyruvate. GTP + Oxaloacetate <=> GDP + Phosphoenolpyruvate + CO2 (R00431, EC 4.1.1.32). Catalysed by phosphoenolpyruvate carboxykinase (GTP): B603_0988. Alternatively: ITP + Oxaloacetate <=> IDP + Phosphoenolpyruvate + CO2 (R00726, EC 4.1.1.32). Catalysed by phosphoenolpyruvate carboxykinase (GTP): B603_0988.
(2) Phosphoenolpyruvate <=> 2-Phospho-D-glycerate. Reaction R00658 (eno), as in step 5 of module M00002.
(3) 2-Phospho-D-glycerate <=> 3-Phospho-D-glycerate. Reaction R01518 (gpm1), as in step 4 of module M00002.
(4) 3-Phospho-D-glycerate <=> 3-Phospho-D-glyceroyl phosphate. Reaction R01512 (pgk), as in step 3 of module M00002.
(5) 3-Phospho-D-glyceroyl phosphate <=> D-Glyceraldehyde 3-phosphate. Reaction R01061 (gap), as in step 2 of module M00002.
(6) D-Glyceraldehyde 3-phosphate <=> Glycerone phosphate. Reaction R01015 (tpiA), as in step 1 of module M00002.
(7) Glycerone phosphate + D-Glyceraldehyde 3-phosphate <=> D-Fructose 1,6-bisphosphate. Reaction R01068 (B603_0551), as in step 5 of module M00165.
(8) D-Fructose 1,6-bisphosphate <=> D-Fructose 6-phosphate. Reaction R00762. No gene is listed for this step.

## C5 isoprenoid biosynthesis, non-mevalonate pathway (module M00096, partly present)
(1) D-Glyceraldehyde 3-phosphate + Pyruvate <=> 1-Deoxy-D-xylulose 5-phosphate. Pyruvate + D-Glyceraldehyde 3-phosphate <=> 1-Deoxy-D-xylulose 5-phosphate + CO2 (R05636, EC 2.2.1.7). Catalysed by 1-deoxy-D-xylulose-5-phosphate synthase: dxs (B603_0342).
(2) 1-Deoxy-D-xylulose 5-phosphate <=> 2-C-Methyl-D-erythritol 4-phosphate. 2-C-Methyl-D-erythritol 4-phosphate + NADP+ <=> 1-Deoxy-D-xylulose 5-phosphate + NADPH + H+ (R05688, EC 1.1.1.267). Catalysed by 1-deoxy-D-xylulose-5-phosphate reductoisomerase: dxr (B603_0491).
(3) 2-C-Methyl-D-erythritol 4-phosphate <=> 4-(Cytidine 5'-diphospho)-2-C-methyl-D-erythritol. 2-C-Methyl-D-erythritol 4-phosphate + CTP <=> 4-(Cytidine 5'-diphospho)-2-C-methyl-D-erythritol + Diphosphate (R05633, EC 2.7.7.60). Catalysed by 2-C-methyl-D-erythritol 4-phosphate cytidylyltransferase: ispD (B603_0186).
(4) 4-(Cytidine 5'-diphospho)-2-C-methyl-D-erythritol <=> 2-Phospho-4-(cytidine 5'-diphospho)-2-C-methyl-D-erythritol. 4-(Cytidine 5'-diphospho)-2-C-methyl-D-erythritol + ATP <=> 2-Phospho-4-(cytidine 5'-diphospho)-2-C-methyl-D-erythritol + ADP (R05634, EC 2.7.1.148). Catalysed by 4-diphosphocytidyl-2-C-methyl-D-erythritol kinase: ispE (B603_0874).
(5) 2-Phospho-4-(cytidine 5'-diphospho)-2-C-methyl-D-erythritol <=> 2-C-Methyl-D-erythritol 2,4-cyclodiphosphate. 2-Phospho-4-(cytidine 5'-diphospho)-2-C-methyl-D-erythritol <=> 2-C-Methyl-D-erythritol 2,4-cyclodiphosphate + CMP (R05637, EC 4.6.1.12). Catalysed by 2-C-methyl-D-erythritol 2,4-cyclodiphosphate synthase: ispF (B603_0223).
(6) 2-C-Methyl-D-erythritol 2,4-cyclodiphosphate <=> 1-Hydroxy-2-methyl-2-butenyl 4-diphosphate. 2-C-Methyl-D-erythritol 2,4-cyclodiphosphate + 2 Reduced ferredoxin <=> 1-Hydroxy-2-methyl-2-butenyl 4-diphosphate + H2O + 2 Oxidized ferredoxin (R08689, EC 1.17.7.1). Catalysed by (E)-4-hydroxy-3-methylbut-2-enyl-diphosphate synthase: ispG (B603_0467). Alternatively: 1-Hydroxy-2-methyl-2-butenyl 4-diphosphate + H2O + Oxidized flavodoxin <=> 2-C-Methyl-D-erythritol 2,4-cyclodiphosphate + Reduced flavodoxin (R10859, EC 1.17.7.3). Catalysed by (E)-4-hydroxy-3-methylbut-2-enyl-diphosphate synthase: ispG.
(7) 1-Hydroxy-2-methyl-2-butenyl 4-diphosphate <=> Isopentenyl diphosphate. 1-Hydroxy-2-methyl-2-butenyl 4-diphosphate + 2 Reduced ferredoxin + 2 H+ <=> Isopentenyl diphosphate + 2 Oxidized ferredoxin + H2O (R05884, EC 1.17.7.4). Catalysed by 4-hydroxy-3-methylbut-2-en-1-yl diphosphate reductase: ispH (B603_0800).
(8) Isopentenyl diphosphate <=> Dimethylallyl diphosphate. Reaction R01123. No gene is listed for this step.

## Pimeloyl-ACP biosynthesis, BioC-BioH pathway, malonyl-ACP => pimeloyl-ACP (module M00572, partly present)
(1) Malonyl-[acyl-carrier protein] <=> Malonyl-[acp] methyl ester. Reaction R09543. No gene is listed for this step.
(2) Malonyl-[acp] methyl ester <=> 3-Ketoglutaryl-[acp] methyl ester. Malonyl-[acp] methyl ester + Malonyl-[acyl-carrier protein] <=> 3-Ketoglutaryl-[acp] methyl ester + CO2 + Acyl-carrier protein (R10115, EC 2.3.1.179). Catalysed by 3-oxoacyl-[acyl-carrier-protein] synthase II: fabF.
(3) 3-Ketoglutaryl-[acp] methyl ester <=> 3-Hydroxyglutaryl-[acp] methyl ester. 3-Ketoglutaryl-[acp] methyl ester + NADPH + H+ <=> 3-Hydroxyglutaryl-[acp] methyl ester + NADP+ (R10116, EC 1.1.1.100). Catalysed by 3-oxoacyl-[acyl-carrier protein] reductase: fabG, B603_0772.
(4) 3-Hydroxyglutaryl-[acp] methyl ester <=> Enoylglutaryl-[acp] methyl ester. 3-Hydroxyglutaryl-[acp] methyl ester <=> Enoylglutaryl-[acp] methyl ester + H2O (R10117, EC 4.2.1.59). Catalysed by 3-hydroxyacyl-[acyl-carrier-protein] dehydratase: fabZ.
(5) Enoylglutaryl-[acp] methyl ester <=> Glutaryl-[acp] methyl ester. Enoylglutaryl-[acp] methyl ester + NADPH + H+ <=> Glutaryl-[acp] methyl ester + NADP+ (R10118, EC 1.3.1.10). Catalysed by enoyl-[acyl-carrier protein] reductase I: B603_0428.
(6) Glutaryl-[acp] methyl ester <=> 3-Ketopimeloyl-[acp] methyl ester. Glutaryl-[acp] methyl ester + Malonyl-[acyl-carrier protein] <=> 3-Ketopimeloyl-[acp] methyl ester + CO2 + Acyl-carrier protein (R10119, EC 2.3.1.179). Catalysed by 3-oxoacyl-[acyl-carrier-protein] synthase II: fabF.
(7) 3-Ketopimeloyl-[acp] methyl ester <=> 3-Hydroxypimeloyl-[acp] methyl ester. 3-Ketopimeloyl-[acp] methyl ester + NADPH + H+ <=> 3-Hydroxypimeloyl-[acp] methyl ester + NADP+ (R10120, EC 1.1.1.100). Catalysed by 3-oxoacyl-[acyl-carrier protein] reductase: fabG, B603_0772.
(8) 3-Hydroxypimeloyl-[acp] methyl ester <=> Enoylpimeloyl-[acp] methyl ester. 3-Hydroxypimeloyl-[acp] methyl ester <=> Enoylpimeloyl-[acp] methyl ester + H2O (R10121, EC 4.2.1.59). Catalysed by 3-hydroxyacyl-[acyl-carrier-protein] dehydratase: fabZ.
(9) Enoylpimeloyl-[acp] methyl ester <=> Pimeloyl-[acyl-carrier protein] methyl ester. Enoylpimeloyl-[acp] methyl ester + NADPH + H+ <=> Pimeloyl-[acyl-carrier protein] methyl ester + NADP+ (R10122, EC 1.3.1.10). Catalysed by enoyl-[acyl-carrier protein] reductase I: B603_0428.
(10) Pimeloyl-[acyl-carrier protein] methyl ester <=> Pimeloyl-[acyl-carrier protein]. Reaction R09725. No gene is listed for this step.

## Tetrahydrofolate biosynthesis, mediated by ribA and trpF, GTP => THF (module M00840, partly present)
(1) GTP <=> 2,5-Diamino-6-(5-phospho-D-ribosylamino)pyrimidin-4(3H)-one. Reaction R00425 (ribB), as in step 1 of module M00125.
(2) 2,5-Diamino-6-(5-phospho-D-ribosylamino)pyrimidin-4(3H)-one <=> Dihydroneopterin phosphate. Reaction R11072. No gene is listed for this step.
(3) Dihydroneopterin phosphate <=> 7,8-Dihydroneopterin. Reaction R04621. No gene is listed for this step.
(4) 7,8-Dihydroneopterin <=> 6-(Hydroxymethyl)-7,8-dihydropterin. 7,8-Dihydroneopterin <=> Glycolaldehyde + 6-(Hydroxymethyl)-7,8-dihydropterin (R03504, EC 4.1.2.25). Catalysed by 7,8-dihydroneopterin aldolase/epimerase/oxygenase: folB (B603_1078).
(5) 6-(Hydroxymethyl)-7,8-dihydropterin <=> 6-Hydroxymethyl-7,8-dihydropterin diphosphate. ATP + 6-(Hydroxymethyl)-7,8-dihydropterin <=> AMP + 6-Hydroxymethyl-7,8-dihydropterin diphosphate (R03503, EC 2.7.6.3). Catalysed by 2-amino-4-hydroxy-6-hydroxymethyldihydropteridine diphosphokinase / dihydropteroate synthase: folK (B603_1077).
(6) From the product of step 4: 6-(Hydroxymethyl)-7,8-dihydropterin <=> Dihydropteroate. 6-(Hydroxymethyl)-7,8-dihydropterin + 4-Aminobenzoate <=> Dihydropteroate + H2O (R03066, EC 2.5.1.15). Catalysed by 2-amino-4-hydroxy-6-hydroxymethyldihydropteridine diphosphokinase / dihydropteroate synthase: folK.
(7) From the product of step 5: 6-Hydroxymethyl-7,8-dihydropterin diphosphate <=> Dihydropteroate. 6-Hydroxymethyl-7,8-dihydropterin diphosphate + 4-Aminobenzoate <=> Diphosphate + Dihydropteroate (R03067, EC 2.5.1.15). Catalysed by 2-amino-4-hydroxy-6-hydroxymethyldihydropteridine diphosphokinase / dihydropteroate synthase: folK.
(8) Dihydropteroate <=> Dihydrofolate. ATP + Dihydropteroate + L-Glutamate <=> ADP + Orthophosphate + Dihydrofolate (R02237, EC 6.3.2.12, 6.3.2.17). Catalysed by dihydrofolate synthase / folylpolyglutamate synthase: B603_1075.
(9) Dihydrofolate <=> Tetrahydrofolate. Tetrahydrofolate + NAD+ <=> Dihydrofolate + NADH + H+ (R00936, EC 1.5.1.3). Catalysed by dihydrofolate reductase: B603_1076. Alternatively: Tetrahydrofolate + NADP+ <=> Dihydrofolate + NADPH + H+ (R00939, EC 1.5.1.3). Catalysed by dihydrofolate reductase: B603_1076.

## Heme biosynthesis, bacteria, glutamyl-tRNA => coproporphyrin III => heme (module M00926, partly present)
(1) L-Glutamyl-tRNA(Glu) <=> (S)-4-Amino-5-oxopentanoate. Reaction R04109 (B603_0035), as in step 2 of module M00121.
(2) (S)-4-Amino-5-oxopentanoate <=> 5-Aminolevulinate. Reaction R02272 (B603_0686), as in step 3 of module M00121.
(3) 5-Aminolevulinate <=> Porphobilinogen. Reaction R00036 (hemB), as in step 4 of module M00121.
(4) Porphobilinogen <=> Hydroxymethylbilane. Reaction R00084 (B603_0375), as in step 5 of module M00121.
(5) Hydroxymethylbilane <=> Uroporphyrinogen III. Reaction R03165 (B603_0252), as in step 6 of module M00121.
(6) Uroporphyrinogen III <=> Coproporphyrinogen III. Reaction R03197 (B603_0938), as in step 7 of module M00121.
(7) Coproporphyrinogen III <=> Coproporphyrin III. Coproporphyrinogen III + 3 Oxygen <=> Coproporphyrin III + 3 Hydrogen peroxide (R04178, EC 1.3.3.15). Catalysed by protoporphyrinogen/coproporphyrinogen III oxidase: hemG.
(8) Coproporphyrin III <=> Fe-coproporphyrin III. Fe-coproporphyrin III + 2 H+ <=> Coproporphyrin III + Fe2+ (R11329, EC 4.99.1.9). Catalysed by protoporphyrin/coproporphyrin ferrochelatase: hemH.
(9) Fe-coproporphyrin III <=> Heme. Reaction R11522. No gene is listed for this step.

## Lysine biosynthesis, DAP aminotransferase pathway, aspartate => lysine (module M00527, partly present)
(1) L-Aspartate <=> 4-Phospho-L-aspartate. ATP + L-Aspartate <=> ADP + 4-Phospho-L-aspartate (R00480, EC 2.7.2.4). Catalysed by aspartate kinase: B603_0766.
(2) 4-Phospho-L-aspartate <=> L-Aspartate 4-semialdehyde. L-Aspartate 4-semialdehyde + Orthophosphate + NADP+ <=> 4-Phospho-L-aspartate + NADPH + H+ (R02291, EC 1.2.1.11). Catalysed by aspartate-semialdehyde dehydrogenase: asd (B603_0767).
(3) L-Aspartate 4-semialdehyde <=> (2S,4S)-4-Hydroxy-2,3,4,5-tetrahydrodipicolinate. L-Aspartate 4-semialdehyde + Pyruvate <=> (2S,4S)-4-Hydroxy-2,3,4,5-tetrahydrodipicolinate + H2O (R10147, EC 4.3.3.7). Catalysed by 4-hydroxy-tetrahydrodipicolinate synthase: dapA (B603_0765).
(4) (2S,4S)-4-Hydroxy-2,3,4,5-tetrahydrodipicolinate <=> 2,3,4,5-Tetrahydrodipicolinate. 2,3,4,5-Tetrahydrodipicolinate + NAD+ + H2O <=> (2S,4S)-4-Hydroxy-2,3,4,5-tetrahydrodipicolinate + NADH + H+ (R04198, EC 1.17.1.8). Catalysed by 4-hydroxy-tetrahydrodipicolinate reductase: B603_0768. Alternatively: 2,3,4,5-Tetrahydrodipicolinate + NADP+ + H2O <=> (2S,4S)-4-Hydroxy-2,3,4,5-tetrahydrodipicolinate + NADPH + H+ (R04199, EC 1.17.1.8). Catalysed by 4-hydroxy-tetrahydrodipicolinate reductase: B603_0768.
(5) 2,3,4,5-Tetrahydrodipicolinate <=> LL-2,6-Diaminoheptanedioate. LL-2,6-Diaminoheptanedioate + 2-Oxoglutarate <=> 2,3,4,5-Tetrahydrodipicolinate + L-Glutamate + H2O (R07613, EC 2.6.1.83). Catalysed by LL-diaminopimelate aminotransferase: dapL (B603_0278).
(6) LL-2,6-Diaminoheptanedioate <=> meso-2,6-Diaminoheptanedioate (R02735, EC 5.1.1.7). Catalysed by diaminopimelate epimerase: dapF (B603_0255).
(7) meso-2,6-Diaminoheptanedioate <=> L-Lysine. Reaction R00451. No gene is listed for this step.

## Pyrimidine deoxyribonucleotide biosynthesis, UDP => dTTP (module M00938, partly present)
(1) UDP <=> dUDP. Reaction R02018 (B603_0836, B603_0835), as in step 7 of module M00053.
(2) dUDP <=> dUTP. Reaction R02331 (ndk), as in step 8 of module M00053.
(3) dUTP <=> dUMP. dUTP + H2O <=> dUMP + Diphosphate (R02100, EC 3.6.1.23). Catalysed by dUTP diphosphatase: dut (B603_0382).
(4) dUMP <=> dTMP. Reaction R02101 or R06613. No gene is listed for this step.
(5) dTMP <=> dTDP. ATP + dTMP <=> ADP + dTDP (R02094, EC 2.7.4.9). Catalysed by dTMP kinase: tmk (B603_0560).
(6) dTDP <=> dTTP. ATP + dTDP <=> ADP + dTTP (R02093, EC 2.7.4.6). Catalysed by nucleoside-diphosphate kinase: ndk.

## Adenine ribonucleotide degradation, AMP => Urate (module M00958, partly present)
(1) AMP <=> IMP. Reaction R00181. No gene is listed for this step.
(2) IMP <=> Inosine. IMP + H2O <=> Inosine + Orthophosphate (R01126, EC 3.1.3.5). Catalysed by 5'/3'-nucleotidase: surE (B603_0574).
(3) From the substrate of step 1: AMP <=> Adenosine. AMP + H2O <=> Adenosine + Orthophosphate (R00183, EC 3.1.3.5). Catalysed by 5'/3'-nucleotidase: surE.
(4) Adenosine <=> Inosine. Adenosine + H2O <=> Inosine + Ammonia (R01560, EC 3.5.4.4). Catalysed by purine-nucleoside/S-methyl-5'-thioadenosine phosphorylase / adenosine deaminase: B603_0466.
(5) Inosine <=> Hypoxanthine. Inosine + Orthophosphate <=> Hypoxanthine + alpha-D-Ribose 1-phosphate (R01863, EC 2.4.2.1). Catalysed by purine-nucleoside/S-methyl-5'-thioadenosine phosphorylase / adenosine deaminase: B603_0466.
(6) Hypoxanthine <=> Xanthine. Reaction R01768 or R01769. No gene is listed for this step.
(7) Xanthine <=> Urate. Reaction R02103 or R02107. No gene is listed for this step.

## C10-C20 isoprenoid biosynthesis, bacteria (module M00364, partly present)
(1) Dimethylallyl diphosphate + Isopentenyl diphosphate <=> Geranyl diphosphate. Dimethylallyl diphosphate + Isopentenyl diphosphate <=> Diphosphate + Geranyl diphosphate (R01658, EC 2.5.1.1). Catalysed by geranylgeranyl diphosphate synthase, type II: B603_1088.
(2) Geranyl diphosphate + Isopentenyl diphosphate <=> trans,trans-Farnesyl diphosphate. Geranyl diphosphate + Isopentenyl diphosphate <=> Diphosphate + trans,trans-Farnesyl diphosphate (R02003, EC 2.5.1.10). Catalysed by geranylgeranyl diphosphate synthase, type II: B603_1088.
(3) trans,trans-Farnesyl diphosphate + Isopentenyl diphosphate <=> Geranylgeranyl diphosphate. trans,trans-Farnesyl diphosphate + Isopentenyl diphosphate <=> Diphosphate + Geranylgeranyl diphosphate (R02061, EC 2.5.1.29). Catalysed by geranylgeranyl diphosphate synthase, type II: B603_1088.

## CMP-KDO biosynthesis, ribulose-5P => CMP-KDO (module M00063, partly present)
(1) D-Ribulose 5-phosphate <=> D-Arabinose 5-phosphate. D-Arabinose 5-phosphate <=> D-Ribulose 5-phosphate (R01530, EC 5.3.1.13). Catalysed by arabinose-5-phosphate isomerase: B603_0248.
(2) D-Arabinose 5-phosphate <=> 3-Deoxy-D-manno-octulosonate 8-phosphate. 3-Deoxy-D-manno-octulosonate 8-phosphate + Orthophosphate <=> Phosphoenolpyruvate + D-Arabinose 5-phosphate + H2O (R03254, EC 2.5.1.55). Catalysed by 2-dehydro-3-deoxyphosphooctonate aldolase (KDO 8-P synthase): kdsA (B603_0027).
(3) 3-Deoxy-D-manno-octulosonate 8-phosphate <=> 3-Deoxy-D-manno-octulosonate. Reaction R03350. No gene is listed for this step.
(4) 3-Deoxy-D-manno-octulosonate <=> CMP-3-deoxy-D-manno-octulosonate. CTP + 3-Deoxy-D-manno-octulosonate <=> Diphosphate + CMP-3-deoxy-D-manno-octulosonate (R03351, EC 2.7.7.38). Catalysed by 3-deoxy-manno-octulosonate cytidylyltransferase (CMP-KDO synthetase): kdsB (B603_0645).

## C1-unit interconversion, prokaryotes (module M00140, partly present)
(1) Tetrahydrofolate <=> 5,10-Methylenetetrahydrofolate. 5,10-Methylenetetrahydrofolate + Glycine + H2O <=> Tetrahydrofolate + L-Serine (R00945, EC 2.1.2.1). Catalysed by glycine hydroxymethyltransferase: glyA (B603_0253).
(2) 5,10-Methylenetetrahydrofolate <=> 5,10-Methenyltetrahydrofolate. 5,10-Methylenetetrahydrofolate + NADP+ <=> 5,10-Methenyltetrahydrofolate + NADPH (R01220, EC 1.5.1.5). Catalysed by methylenetetrahydrofolate dehydrogenase (NADP+) / methenyltetrahydrofolate cyclohydrolase: B603_0498.
(3) 5,10-Methenyltetrahydrofolate <=> 10-Formyltetrahydrofolate. 5,10-Methenyltetrahydrofolate + H2O <=> 10-Formyltetrahydrofolate + H+ (R01655, EC 3.5.4.9). Catalysed by methylenetetrahydrofolate dehydrogenase (NADP+) / methenyltetrahydrofolate cyclohydrolase: B603_0498.
(4) 10-Formyltetrahydrofolate <=> Tetrahydrofolate. Reaction R00943. No gene is listed for this step.

## Adenine ribonucleotide biosynthesis, IMP => ADP,ATP (module M00049, partly present)
(1) IMP <=> N6-(1,2-Dicarboxyethyl)-AMP. Reaction R01135. No gene is listed for this step.
(2) N6-(1,2-Dicarboxyethyl)-AMP <=> AMP. Reaction R01083. No gene is listed for this step.
(3) AMP <=> ADP. ATP + AMP <=> 2 ADP (R00127, EC 2.7.4.3). Catalysed by adenylate kinase: B603_0590.
(4) ADP <=> ATP. ATP + NDP <=> ADP + Nucleoside triphosphate (R00331, EC 2.7.4.6). Catalysed by nucleoside-diphosphate kinase: ndk.

## Triacylglycerol biosynthesis (module M00089, partly present)
(1) sn-Glycerol 3-phosphate <=> 1-Acyl-sn-glycerol 3-phosphate. sn-Glycerol 3-phosphate + Acyl-CoA <=> 1-Acyl-sn-glycerol 3-phosphate + CoA (R00851, EC 2.3.1.15). Catalysed by glycerol-3-phosphate O-acyltransferase: B603_0870.
(2) 1-Acyl-sn-glycerol 3-phosphate <=> Phosphatidate. Phosphatidate + CoA <=> 1-Acyl-sn-glycerol 3-phosphate + Acyl-CoA (R02241, EC 2.3.1.51). Catalysed by 1-acyl-sn-glycerol-3-phosphate acyltransferase: B603_0196, B603_0905.
(3) Phosphatidate <=> 1,2-Diacyl-sn-glycerol. Reaction R02239. No gene is listed for this step.
(4) 1,2-Diacyl-sn-glycerol <=> Triacylglycerol. Reaction R02251. No gene is listed for this step.

## Lipoic acid biosynthesis, plants and bacteria, octanoyl-ACP => dihydrolipoyl-E2/H (module M00881, partly present)
(1) Octanoyl-[acp] <=> [Lipoyl-carrier protein E2]-N6-octanoyl-L-lysine. Reaction R12427. No gene is listed for this step.
(2) [Lipoyl-carrier protein E2]-N6-octanoyl-L-lysine <=> Enzyme N6-(dihydrolipoyl)lysine. [Lipoyl-carrier protein E2]-N6-octanoyl-L-lysine + [Fe-S] cluster scaffold protein carrying a [4Fe-4S]2+ cluster + 2 S-Adenosyl-L-methionine + 2 Reduced [2Fe-2S] ferredoxin + 8 H+ <=> Enzyme N6-(dihydrolipoyl)lysine + [Fe-S] cluster scaffold protein + 2 Hydrogen sulfide + 4 Fe2+ + 2 L-Methionine + 2 5'-Deoxyadenosine + 2 Oxidized [2Fe-2S] ferredoxin (R12423, EC 2.8.1.8). Catalysed by lipoyl synthase: lipA (B603_1008).
(3) From the substrate of step 1: Octanoyl-[acp] <=> [Glycine cleavage system H]-N6-octanoyl-L-lysine. Reaction R12428. No gene is listed for this step.
(4) [Glycine cleavage system H]-N6-octanoyl-L-lysine <=> Dihydrolipoylprotein. [Glycine cleavage system H]-N6-octanoyl-L-lysine + [Fe-S] cluster scaffold protein carrying a [4Fe-4S]2+ cluster + 2 S-Adenosyl-L-methionine + 2 Reduced [2Fe-2S] ferredoxin + 8 H+ <=> Dihydrolipoylprotein + [Fe-S] cluster scaffold protein + 2 Hydrogen sulfide + 4 Fe2+ + 2 L-Methionine + 2 5'-Deoxyadenosine + 2 Oxidized [2Fe-2S] ferredoxin (R12424, EC 2.8.1.8). Catalysed by lipoyl synthase: lipA.

## Guanine ribonucleotide degradation, GMP => Urate (module M00959, partly present)
(1) GMP <=> Guanosine. GMP + H2O <=> Guanosine + Orthophosphate (R01227, EC 3.1.3.5). Catalysed by 5'/3'-nucleotidase: surE.
(2) Guanosine <=> Guanine. Guanosine + Orthophosphate <=> Guanine + alpha-D-Ribose 1-phosphate (R02147, EC 2.4.2.1). Catalysed by purine-nucleoside/S-methyl-5'-thioadenosine phosphorylase / adenosine deaminase: B603_0466.
(3) Guanine <=> Xanthine. Reaction R01676. No gene is listed for this step.
(4) Xanthine <=> Urate. Reaction R02103 or R02107. No gene is listed for this step.

## Thiamine salvage pathway, HMP/HET => TMP (module M00899, partly present)
(1) 5-(2-Hydroxyethyl)-4-methylthiazole <=> 4-Methyl-5-(2-phosphooxyethyl)thiazole. ATP + 5-(2-Hydroxyethyl)-4-methylthiazole <=> ADP + 4-Methyl-5-(2-phosphooxyethyl)thiazole (R04448, EC 2.7.1.50). Catalysed by hydroxyethylthiazole kinase: B603_0233.
(2) New starting compound: 4-Amino-5-hydroxymethyl-2-methylpyrimidine <=> 4-Amino-2-methyl-5-(phosphooxymethyl)pyrimidine. Reaction R03471. No gene is listed for this step.
(3) 4-Amino-2-methyl-5-(phosphooxymethyl)pyrimidine <=> 4-Amino-5-hydroxymethyl-2-methylpyrimidine diphosphate. Reaction R04509. No gene is listed for this step.
(4) 4-Amino-5-hydroxymethyl-2-methylpyrimidine diphosphate + 4-Methyl-5-(2-phosphooxyethyl)thiazole <=> Thiamin monophosphate. 4-Amino-5-hydroxymethyl-2-methylpyrimidine diphosphate + 4-Methyl-5-(2-phosphooxyethyl)thiazole <=> Diphosphate + Thiamin monophosphate (R03223, EC 2.5.1.3). Catalysed by thiamine-phosphate pyrophosphorylase: thiE (B603_0232).

## Further reactions
5'-Methylthioadenosine <=> S-Methyl-5-thio-D-ribose 1-phosphate. 5'-Methylthioadenosine + Orthophosphate <=> Adenine + S-Methyl-5-thio-D-ribose 1-phosphate (R01402, EC 2.4.2.28). Catalysed by purine-nucleoside/S-methyl-5'-thioadenosine phosphorylase / adenosine deaminase: B603_0466.
trans-Anhydromevalonate 5-phosphate <=> Isopentenyl phosphate. trans-Anhydromevalonate 5-phosphate <=> Isopentenyl phosphate + CO2 (R12895, EC 4.1.1.126). Catalysed by flavin prenyltransferase: B603_0570.
D-Fructose 6-phosphate <=> D-Fructose 1,6-bisphosphate. ATP + D-Fructose 6-phosphate <=> ADP + D-Fructose 1,6-bisphosphate (R00756, EC 2.7.1.11). Catalysed by 6-phosphofructokinase 1: B603_0658.
Glycine <=> Ammonia. Glycine + Tetrahydrofolate + NAD+ <=> 5,10-Methylenetetrahydrofolate + Ammonia + CO2 + NADH + H+ (R01221, EC 1.4.1.27). Catalysed by dihydrolipoyl dehydrogenase: lpdA; glycine cleavage system H protein: gcvH (B603_0396).
4-Amino-5-hydroxymethyl-2-methylpyrimidine diphosphate + 2-(2-Carboxy-4-methylthiazol-5-yl)ethyl phosphate <=> Thiamin monophosphate. 4-Amino-5-hydroxymethyl-2-methylpyrimidine diphosphate + 2-(2-Carboxy-4-methylthiazol-5-yl)ethyl phosphate <=> Thiamin monophosphate + Diphosphate + CO2 (R10712, EC 2.5.1.3). Catalysed by thiamine-phosphate pyrophosphorylase: thiE.
Demethylmenaquinol <=> Menaquinol. Demethylmenaquinol + S-Adenosyl-L-methionine <=> Menaquinol + S-Adenosyl-L-homocysteine (R09736, EC 2.1.1.163). Catalysed by demethylmenaquinone methyltransferase / 2-methoxy-6-polyprenyl-1,4-benzoquinol methylase: B603_0257.
4-Hydroxybenzoate + all-trans-Polyprenyl diphosphate <=> 4-Hydroxy-3-polyprenylbenzoate. all-trans-Polyprenyl diphosphate + 4-Hydroxybenzoate <=> 4-Hydroxy-3-polyprenylbenzoate + Diphosphate (R05000, EC 2.5.1.39). Catalysed by 4-hydroxybenzoate polyprenyltransferase: B603_0569.
4-Hydroxy-3-polyprenylbenzoate <=> 2-Polyprenylphenol. 2-Polyprenylphenol + CO2 <=> 4-Hydroxy-3-polyprenylbenzoate (R04985, EC 4.1.1.98). Catalysed by flavin prenyltransferase: B603_0570.
2-Methoxy-6-all-trans-polyprenyl-1,4-benzoquinol <=> 5-Methoxy-2-methyl-3-(all-trans-polyprenyl)benzene-1,4-diol. S-Adenosyl-L-methionine + 2-Methoxy-6-all-trans-polyprenyl-1,4-benzoquinol <=> S-Adenosyl-L-homocysteine + 5-Methoxy-2-methyl-3-(all-trans-polyprenyl)benzene-1,4-diol (R09737, EC 2.1.1.201). Catalysed by demethylmenaquinone methyltransferase / 2-methoxy-6-polyprenyl-1,4-benzoquinol methylase: B603_0257.
4-Methyl-2-oxopentanoate + Thiamin diphosphate <=> 3-Methyl-1-hydroxybutyl-ThPP + CO2 (R07601, EC 1.2.4.4). Catalysed by 2-oxoisovalerate dehydrogenase E1 component: B603_0363.
3-Methyl-1-hydroxybutyl-ThPP + Enzyme N6-(lipoyl)lysine <=> [Dihydrolipoyllysine-residue (2-methylpropanoyl)transferase] S-(3-methylbutanoyl)dihydrolipoyllysine + Thiamin diphosphate (R07602, EC 1.2.4.4). Catalysed by 2-oxoisovalerate dehydrogenase E1 component: B603_0363.
D-Mannose 6-phosphate <=> D-Mannose 1-phosphate (R01818, EC 5.4.2.8). Catalysed by phosphomannomutase: B603_0379.
Oxaloacetate <=> L-Aspartate. L-Aspartate + 2-Oxoglutarate <=> Oxaloacetate + L-Glutamate (R00355, EC 2.6.1.1). Catalysed by aspartate aminotransferase: B603_0006.
Anthraniloyl-CoA <=> 2-Methylquinolin-4-ol. Anthraniloyl-CoA + 2 Malonyl-CoA <=> 2-Methylquinolin-4-ol + 3 CO2 + 3 CoA (R12049, EC 2.3.1.-). Catalysed by acyl carrier protein: acpP (B603_0538).
Orotate + 5-Phospho-alpha-D-ribose 1-diphosphate <=> Orotidine 5'-phosphate. Orotidine 5'-phosphate + Diphosphate <=> Orotate + 5-Phospho-alpha-D-ribose 1-diphosphate (R01870, EC 2.4.2.10). Catalysed by orotate phosphoribosyltransferase: B603_0150.
Starch <=> Maltodextrin. Starch + n H2O <=> (n+1) Maltodextrin (R11261, EC 3.2.1.68). Catalysed by isoamylase: glgX (B603_0450).
3-[(1-Carboxyvinyl)oxy]benzoate <=> 6-Amino-6-deoxyfutalosine. S-Adenosyl-L-methionine + 3-[(1-Carboxyvinyl)oxy]benzoate + H2O <=> 6-Amino-6-deoxyfutalosine + L-Methionine + HCO3- (R10667, EC 2.5.1.120). Catalysed by aminodeoxyfutalosine synthase: B603_0259.
